A KEGG organism pathway
Organism: Bifidobacterium breve DSM 20213 = JCM 1192 (Prokaryotes > Bacteria > Actinomycetota > Bifidobacterium)
Projected from a reference pathway through KEGG orthologs, so not all of it need apply to this organism.

## Reactions
* Xylitol <=> D-Xylulose. Xylitol + NAD+ <=> D-Xylulose + NADH + H+ (R01896, EC 1.1.1.9). Catalysed by D-xylulose reductase: BBBR_1646.
* D-Xylulose <=> D-Xylulose 5-phosphate. ATP + D-Xylulose <=> ADP + D-Xylulose 5-phosphate (R01639, EC 2.7.1.17). Catalysed by xylulokinase: BBBR_1802.
* D-Glucose 1-phosphate => UDP-glucose. UTP + D-Glucose 1-phosphate <=> Diphosphate + UDP-glucose (R00289, EC 2.7.7.9). Catalysed by UTP--glucose-1-phosphate uridylyltransferase: BBBR_0975.
* 2-Dehydro-3-deoxy-D-xylonate <=> Pyruvate. 2-Dehydro-3-deoxy-D-xylonate <=> Pyruvate + Glycolaldehyde (R01782, EC 4.1.2.28). Catalysed by 2-dehydro-3-deoxy-D-pentonate aldolase: BBBR_1350, BBBR_1741.
* D-Ribulose 5-phosphate <=> D-Xylulose 5-phosphate (R01529, EC 5.1.3.1). Catalysed by ribulose-phosphate 3-epimerase: BBBR_0991.

Name of this pathway: Pentose and glucuronate interconversions - Bifidobacterium breve DSM 20213 = JCM 1192
KEGG pathway bbrd00040
Class: Metabolism > Carbohydrate metabolism
